1282.4634 (emmamglass/Bacterial_Pathogens_GENRE_Database): Selenocompound metabolism
Organism: Staphylococcus epidermidis
9 reactions and 27 genes.
The model file names no subsystems; reactions are grouped by the subsystem or pathway that their identifiers have in BiGG, VMH, KEGG or MetaCyc, so a group may be only a fragment of its pathway.
Gene identifiers with a prefix, such as mauu:NCTC10437_03774, appear to be sequence matches in KEGG and can belong to other species.

- 3 NADPH + Selenite + 4 H+ ⇌ 3 NADP + Selenide + 3 H2O in the cytosol. Hydrogen selenide:NADP+ oxidoreductase (EC 1.8.1.-, 1.8.1.9), encoded by mauu:NCTC10437_03774 or sep:SE1168 or sphz:E3D81_00260 or elm:ELI_0642 or ser:SERP0432 or kyr:CVV65_01460 or tnr:Thena_0898 or gmc:GY4MC1_1320 or tfa:BW733_11380.
- Selenocysteine + AH2 ⇌ L-Alanine + Selenide + A in the cytosol. CHLREDRAFT_179884 aminotransferase-like protein [SP:A8JGE3_CHLRE] (EC 4.4.1.16), encoded by rvi:RVIR1_05940 or seps:DP17_1903 or cuj:CUL131002_1183c.
- H2O + ATP + Selenide ⇌ Selenophosphate + Phosphate + AMP + H+ in the cytosol. Selenide,Water Dikinase (EC 2.7.9.3), encoded by gps:C427_0574.
- Methylselenic acid + 2 NADPH + 3 H+ ⇌ Methaneselenol + 2 H2O + 2 NADP in the cytosol. methaneselenol:NADP+ oxidoreductase (EC 1.8.1.9), encoded by mauu:NCTC10437_03774 or sep:SE1168 or sphz:E3D81_00260 or elm:ELI_0642 or ser:SERP0432 or kyr:CVV65_01460 or tnr:Thena_0898 or gmc:GY4MC1_1320 or tfa:BW733_11380.
- Selenate + ATP ⇌ Adenylylselenate + PPi in the cytosol. ATP:selenate adenylyltransferase (EC 2.7.7.4), encoded by pgz:C2E15_16770 or aoz:HUE56_19560 or sep:SE2175 or fer:FNB15_04195 or pmob:HG718_01310 or nwi:Nwi_2764 or aeh:Mlg_1260.
- O-Phosphorylhomoserine + Selenocysteine ⇌ Phosphate + Selenocystathionine in the cytosol. O-phosphorylhomoserine phosphate-lyase (adding selenocysteine) (EC 2.5.1.48), encoded by ser:SERP0037.
- Selenocystathionine + H2O ⇌ NH3 + Pyruvate + Selenohomocysteine in the cytosol. Selenocystathionine L-homocysteine-lyase (deaminating) (EC 4.4.1.8), encoded by ser:SERP0036 or fpe:Ferpe_0257.
- 5-Methyltetrahydropteroyltri-L-glutamate + Selenohomocysteine ⇌ Tetrahydropteroyltri-L-glutamate + Selenomethionine in the cytosol. 5-methyltetrahydropteroyltri-L-glutamate:L-selenohomocysteine Se-methyltransferase (EC 2.1.1.13, 2.1.1.14), encoded by sagr:SAIL_20510 or daa:AKL17_2636 or ser:SERP0034.
- ATP + 2 H+ + Selenomethionine + tRNA(Met) ⇌ Selenomethionyl-tRNA(Met) + PPi + AMP in the cytosol. Selenomethionine:tRNAMet ligase (AMP-forming) (EC 6.1.1.10), encoded by ser:SERP0128.

Genes: mauu:NCTC10437_03774, sep:SE1168, sphz:E3D81_00260, elm:ELI_0642, ser:SERP0432, kyr:CVV65_01460, tnr:Thena_0898, gmc:GY4MC1_1320, tfa:BW733_11380, pgz:C2E15_16770, aoz:HUE56_19560, sep:SE2175, fer:FNB15_04195, pmob:HG718_01310, nwi:Nwi_2764, aeh:Mlg_1260, ser:SERP0128, rvi:RVIR1_05940, seps:DP17_1903, cuj:CUL131002_1183c, sagr:SAIL_20510, daa:AKL17_2636, ser:SERP0034, ser:SERP0036, fpe:Ferpe_0257, gps:C427_0574, ser:SERP0037